A KEGG organism pathway
Organism: Arcobacter cloacae (Prokaryotes > Bacteria > Campylobacterota > Arcobacter)
Projected from a reference pathway through KEGG orthologs, so not all of it need apply to this organism.

Reaction sequence 1:
(1) Glycerone phosphate <=> D-Glyceraldehyde 3-phosphate. D-Glyceraldehyde 3-phosphate <=> Glycerone phosphate (R01015, EC 5.3.1.1). Catalysed by triosephosphate isomerase (TIM): tpiA (ACLO_2422).
(2) D-Glyceraldehyde 3-phosphate <=> 3-Phospho-D-glyceroyl phosphate. D-Glyceraldehyde 3-phosphate + Orthophosphate + NAD+ <=> 3-Phospho-D-glyceroyl phosphate + NADH + H+ (R01061, EC 1.2.1.12). Catalysed by glyceraldehyde 3-phosphate dehydrogenase (phosphorylating): ACLO_0109, gapA (ACLO_2424).
(3) 3-Phospho-D-glyceroyl phosphate <=> 3-Phospho-D-glycerate. ATP + 3-Phospho-D-glycerate <=> ADP + 3-Phospho-D-glyceroyl phosphate (R01512, EC 2.7.2.3). Catalysed by phosphoglycerate kinase: pgk (ACLO_2423).
(4) 3-Phospho-D-glycerate <=> 2-Phospho-D-glycerate. 2-Phospho-D-glycerate <=> 3-Phospho-D-glycerate (R01518, EC 5.4.2.12). Catalysed by 2,3-bisphosphoglycerate-independent phosphoglycerate mutase: pgm (ACLO_2296).
(5) 2-Phospho-D-glycerate <=> Phosphoenolpyruvate. 2-Phospho-D-glycerate <=> Phosphoenolpyruvate + H2O (R00658, EC 4.2.1.11). Catalysed by enolase 1/2/3: eno (ACLO_2517).
(6) Phosphoenolpyruvate => Pyruvate. ATP + Pyruvate <=> ADP + Phosphoenolpyruvate (R00200, EC 2.7.1.40). Catalysed by pyruvate kinase: pykF (ACLO_0382).

Reaction sequence 2:
(1) D-Fructose 6-phosphate + D-Glyceraldehyde 3-phosphate <=> D-Erythrose 4-phosphate + D-Xylulose 5-phosphate (R01067, EC 2.2.1.1). Catalysed by transketolase: tkt (ACLO_0304).
(2) D-Erythrose 4-phosphate + D-Fructose 6-phosphate <=> Sedoheptulose 7-phosphate + D-Glyceraldehyde 3-phosphate. Sedoheptulose 7-phosphate + D-Glyceraldehyde 3-phosphate <=> D-Erythrose 4-phosphate + D-Fructose 6-phosphate (R08575, EC 2.2.1.2). Catalysed by transaldolase: tal (ACLO_0349).
(3) Sedoheptulose 7-phosphate + D-Glyceraldehyde 3-phosphate <=> D-Ribose 5-phosphate + D-Xylulose 5-phosphate (R01641, EC 2.2.1.1). Catalysed by transketolase: tkt.
(4) D-Xylulose 5-phosphate <=> D-Ribulose 5-phosphate. D-Ribulose 5-phosphate <=> D-Xylulose 5-phosphate (R01529, EC 5.1.3.1). Catalysed by ribulose-phosphate 3-epimerase: rpe (ACLO_0950).
(5) D-Ribulose 5-phosphate <=> D-Ribose 5-phosphate. D-Ribose 5-phosphate <=> D-Ribulose 5-phosphate (R01056, EC 5.3.1.6). Catalysed by ribose 5-phosphate isomerase B: rpiB (ACLO_0783).

Reaction sequence 3:
(1) Oxaloacetate + Acetyl-CoA <=> Citrate. Citrate + CoA <=> Acetyl-CoA + H2O + Oxaloacetate (R00351, EC 2.3.3.1, 2.3.3.5). Catalysed by citrate synthase: gltA (ACLO_0437); 2-methylcitrate synthase: prpC (ACLO_0411).
(2) Citrate => Isocitrate. Citrate <=> cis-Aconitate + H2O (R01325, EC 4.2.1.3). Catalysed by aconitate hydratase 2 / 2-methylisocitrate dehydratase: acnB (ACLO_1627). Then: Isocitrate <=> cis-Aconitate + H2O (R01900, EC 4.2.1.3). Catalysed by aconitate hydratase 2 / 2-methylisocitrate dehydratase: acnB. Alternatively: Citrate <=> Isocitrate (R01324, EC 4.2.1.3). Catalysed by aconitate hydratase 2 / 2-methylisocitrate dehydratase: acnB.
(3) Isocitrate => 2-Oxoglutarate. Isocitrate + NADP+ <=> Oxalosuccinate + NADPH + H+ (R01899, EC 1.1.1.42). Catalysed by isocitrate dehydrogenase: icd (ACLO_1440). Then: Oxalosuccinate <=> 2-Oxoglutarate + CO2 (R00268, EC 1.1.1.42). Catalysed by isocitrate dehydrogenase: icd. Alternatively: Isocitrate + NADP+ <=> 2-Oxoglutarate + CO2 + NADPH + H+ (R00267, EC 1.1.1.42). Catalysed by isocitrate dehydrogenase: icd.

Reaction sequence 4:
(1) L-Serine => O-Acetyl-L-serine. L-Serine + Acetyl-CoA <=> O-Acetyl-L-serine + CoA (R00586, EC 2.3.1.30). Catalysed by serine O-acetyltransferase: cysE (ACLO_1068).
(2) O-Acetyl-L-serine + Hydrogen sulfide => L-Cysteine. O-Acetyl-L-serine + Hydrogen sulfide <=> L-Cysteine + Acetate (R00897, EC 2.5.1.47). Catalysed by cysteine synthase: cysK (ACLO_2621).

Reaction sequence 5:
(1) Acetyl-CoA <=> Acetyl phosphate. Acetyl-CoA + Orthophosphate <=> CoA + Acetyl phosphate (R00230, EC 2.3.1.8). Catalysed by phosphate acetyltransferase: pta (ACLO_0624).
(2) Acetyl phosphate <=> Acetate. ATP + Acetate <=> ADP + Acetyl phosphate (R00315, EC 2.7.2.1). Catalysed by acetate kinase: ackA1 (ACLO_0623), ackA2 (ACLO_0625).

Reaction sequence 6 (genes listed for only part of it):
(1) CO2 + D-Ribulose 1,5-bisphosphate => 3-Phospho-D-glycerate. Reaction R00024. No gene is listed for this step.
(2) 3-Phospho-D-glycerate <=> 3-Phospho-D-glyceroyl phosphate. Reaction R01512 (pgk), as in step 3 of reaction sequence 1.
(3) 3-Phospho-D-glyceroyl phosphate <=> D-Glyceraldehyde 3-phosphate. Reaction R01061 (ACLO_0109, gapA), as in step 2 of reaction sequence 1.
(4) D-Glyceraldehyde 3-phosphate <=> Glycerone phosphate. Reaction R01015 (tpiA), as in step 1 of reaction sequence 1.
(5) D-Glyceraldehyde 3-phosphate + Glycerone phosphate <=> D-Fructose 1,6-bisphosphate. D-Fructose 1,6-bisphosphate <=> Glycerone phosphate + D-Glyceraldehyde 3-phosphate (R01068, EC 4.1.2.13). Catalysed by fructose-bisphosphate aldolase, class II: fbaA (ACLO_0489).
(6) D-Fructose 1,6-bisphosphate => D-Fructose 6-phosphate. D-Fructose 1,6-bisphosphate + H2O <=> D-Fructose 6-phosphate + Orthophosphate (R00762, EC 3.1.3.11). Catalysed by fructose-1,6-bisphosphatase I: fbp (ACLO_1347).
(7) D-Fructose 6-phosphate + D-Glyceraldehyde 3-phosphate <=> D-Erythrose 4-phosphate + D-Xylulose 5-phosphate. Reaction R01067 (tkt), as in step 1 of reaction sequence 2.
(8) D-Erythrose 4-phosphate + Glycerone phosphate => Sedoheptulose 1,7-bisphosphate. Sedoheptulose 1,7-bisphosphate <=> Glycerone phosphate + D-Erythrose 4-phosphate (R01829, EC 4.1.2.13). Catalysed by fructose-bisphosphate aldolase, class II: fbaA.
(9) From the product of step 7: D-Erythrose 4-phosphate + D-Fructose 6-phosphate <=> Sedoheptulose 7-phosphate + D-Glyceraldehyde 3-phosphate. Reaction R08575 (tal), as in step 2 of reaction sequence 2.
(10) From the product of step 8: Sedoheptulose 1,7-bisphosphate => Sedoheptulose 7-phosphate. Reaction R01845. No gene is listed for this step.
(11) Sedoheptulose 7-phosphate + D-Glyceraldehyde 3-phosphate <=> D-Ribose 5-phosphate + D-Xylulose 5-phosphate. Reaction R01641 (tkt), as in step 3 of reaction sequence 2.
(12) D-Ribose 5-phosphate <=> D-Ribulose 5-phosphate. Reaction R01056 (rpiB), as in step 5 of reaction sequence 2.
(13) From the product of step 11: D-Xylulose 5-phosphate <=> D-Ribulose 5-phosphate. Reaction R01529 (rpe), as in step 4 of reaction sequence 2.
(14) D-Ribulose 5-phosphate => D-Ribulose 1,5-bisphosphate. Reaction R01523. No gene is listed for this step.

Reaction sequence 7 (genes listed for only part of it):
(1) Acetyl-CoA + Oxaloacetate <=> Citrate. Reaction R00351 (gltA, prpC), as in step 1 of reaction sequence 3.
(2) Citrate => Isocitrate. Reaction R01325 (acnB), as in step 2 of reaction sequence 3. Then: Reaction R01900 (acnB), as in step 2 of reaction sequence 3. Alternatively: Reaction R01324 (acnB), as in step 2 of reaction sequence 3.
(3) Isocitrate => 2-Oxoglutarate. Reaction R01899 (icd), as in step 3 of reaction sequence 3. Then: Reaction R00268 (icd), as in step 3 of reaction sequence 3. Alternatively: Reaction R00267 (icd), as in step 3 of reaction sequence 3.
(4) 2-Oxoglutarate + Enzyme N6-(lipoyl)lysine => [Dihydrolipoyllysine-residue succinyltransferase] S-succinyldihydrolipoyllysine. Reaction R00621 then R03316 or R01700. No gene is listed for this step.
(5) [Dihydrolipoyllysine-residue succinyltransferase] S-succinyldihydrolipoyllysine => Succinyl-CoA + Enzyme N6-(dihydrolipoyl)lysine. Reaction R02570. No gene is listed for this step.
(6) Enzyme N6-(dihydrolipoyl)lysine => Enzyme N6-(lipoyl)lysine. Reaction R07618. No gene is listed for this step.
Alternative to steps 4-5: 2-Oxoglutarate <=> Succinyl-CoA. 2 Reduced ferredoxin + Succinyl-CoA + CO2 + 2 H+ <=> 2 Oxidized ferredoxin + 2-Oxoglutarate + CoA (R01197, EC 1.2.7.11, 1.2.7.3). Catalysed by 2-oxoglutarate/2-oxoacid ferredoxin oxidoreductase subunit alpha: oorA (ACLO_0956); 2-oxoglutarate/2-oxoacid ferredoxin oxidoreductase subunit beta: oorB (ACLO_0955); 2-oxoglutarate ferredoxin oxidoreductase subunit delta: oorD (ACLO_0957); 2-oxoglutarate ferredoxin oxidoreductase subunit gamma: oorC (ACLO_0954).
(7) Succinyl-CoA <=> Succinate. Reaction R00405 or R00432 or R00727 or R10343. No gene is listed for this step.
(8) Succinate <=> Fumarate. Reaction R02164. No gene is listed for this step.
(9) Fumarate <=> (S)-Malate. (S)-Malate <=> Fumarate + H2O (R01082, EC 4.2.1.2). Catalysed by fumarate hydratase, class I: fumA (ACLO_2183); fumarate hydratase, class II: ACLO_a0121.
(10) (S)-Malate => Oxaloacetate. (S)-Malate + NAD+ <=> Oxaloacetate + NADH + H+ (R00342, EC 1.1.1.37). Catalysed by malate dehydrogenase: mdh (ACLO_1441). Alternatively: (S)-Malate + Quinone <=> Oxaloacetate + Hydroquinone (R00361, EC 1.1.5.4). Catalysed by malate dehydrogenase (quinone): mqo (ACLO_0648).

Reaction sequence 8 (genes listed for only part of it):
(1) Oxaloacetate + Propanoyl-CoA <=> 2-Methylcitrate. 2-Methylcitrate + CoA <=> Propanoyl-CoA + Oxaloacetate + H2O (R00931, EC 2.3.3.5). Catalysed by 2-methylcitrate synthase: prpC.
(2) 2-Methylcitrate => 2-Methyl-trans-aconitate. 2-Methylcitrate <=> 2-Methyl-trans-aconitate + H2O (R11263, EC 4.2.1.117). Catalysed by 2-methylcitrate dehydratase (2-methyl-trans-aconitate forming): ACLO_0410.
(3) 2-Methyl-trans-aconitate <=> (Z)-But-2-ene-1,2,3-tricarboxylate (R11264, EC 5.3.3.-). Catalysed by 2-methylaconitate isomerase: prpF (ACLO_0409).
(4) (Z)-But-2-ene-1,2,3-tricarboxylate <=> (2S,3R)-3-Hydroxybutane-1,2,3-tricarboxylate. (2S,3R)-3-Hydroxybutane-1,2,3-tricarboxylate <=> (Z)-But-2-ene-1,2,3-tricarboxylate + H2O (R04425, EC 4.2.1.99). Catalysed by aconitate hydratase 2 / 2-methylisocitrate dehydratase: acnB.
(5) (2S,3R)-3-Hydroxybutane-1,2,3-tricarboxylate <=> Succinate. (2S,3R)-3-Hydroxybutane-1,2,3-tricarboxylate <=> Pyruvate + Succinate (R00409, EC 4.1.3.30). Catalysed by methylisocitrate lyase: prpB (ACLO_0412).
(6) Succinate <=> Fumarate. Reaction R02164. No gene is listed for this step.
(7) Fumarate <=> (S)-Malate. Reaction R01082 (fumA, ACLO_a0121), as in step 9 of reaction sequence 7.
(8) (S)-Malate => Oxaloacetate. Reaction R00342 (mdh), as in step 10 of reaction sequence 7. Alternatively: Reaction R00361 (mqo), as in step 10 of reaction sequence 7.

Reaction sequence 9 (genes listed for only part of it):
(1) Acetyl-CoA <=> Pyruvate. 2 Reduced ferredoxin + Acetyl-CoA + CO2 + 2 H+ <=> 2 Oxidized ferredoxin + Pyruvate + CoA (R01196, EC 1.2.7.1, 1.2.7.11). Catalysed by pyruvate ferredoxin oxidoreductase alpha subunit: porA (ACLO_0157); pyruvate ferredoxin oxidoreductase beta subunit: porB (ACLO_0156); pyruvate ferredoxin oxidoreductase delta subunit: porD (ACLO_0158); pyruvate ferredoxin oxidoreductase gamma subunit: porG (ACLO_0159); 2-oxoglutarate/2-oxoacid ferredoxin oxidoreductase subunit alpha: oorA; 2-oxoglutarate/2-oxoacid ferredoxin oxidoreductase subunit beta: oorB.
(2) Pyruvate => Oxaloacetate. ATP + Pyruvate + HCO3- <=> ADP + Orthophosphate + Oxaloacetate (R00344, EC 6.4.1.1). Catalysed by pyruvate carboxylase subunit A: pycA (ACLO_0746); pyruvate carboxylase subunit B: oadA1 (ACLO_0290), oadA2 (ACLO_1341).
(3) Oxaloacetate <=> (S)-Malate. Reaction R00342 (mdh), as in step 10 of reaction sequence 7.
(4) (S)-Malate <=> Fumarate. Reaction R01082 (fumA, ACLO_a0121), as in step 9 of reaction sequence 7.
(5) Fumarate <=> Succinate. Reaction R10660. No gene is listed for this step.
(6) Succinate <=> Succinyl-CoA. Reaction R00405. No gene is listed for this step.
(7) Succinyl-CoA <=> 2-Oxoglutarate. Reaction R01197 (oorA, oorB, oorD, oorC), as in the alternative to steps 4-5 of reaction sequence 7.

Reaction sequence 10 (genes listed for only part of it):
(1) 3-Phospho-D-glycerate => 3-Phosphonooxypyruvate. 3-Phospho-D-glycerate + NAD+ <=> 3-Phosphonooxypyruvate + NADH + H+ (R01513, EC 1.1.1.95). Catalysed by D-3-phosphoglycerate dehydrogenase / 2-oxoglutarate reductase: serA (ACLO_2365).
(2) 3-Phosphonooxypyruvate => O-Phospho-L-serine. Reaction R04173. No gene is listed for this step.
(3) O-Phospho-L-serine => L-Serine. O-Phospho-L-serine + H2O <=> L-Serine + Orthophosphate (R00582, EC 3.1.3.3). Catalysed by phosphoserine phosphatase: serB (ACLO_0348).

Further reactions:
Acetyl-CoA => Malonyl-CoA. ATP + Acetyl-CoA + HCO3- <=> ADP + Orthophosphate + Malonyl-CoA (R00742, EC 6.4.1.2). Catalysed by acetyl-CoA carboxylase, biotin carboxylase subunit: accC (ACLO_0038); acetyl-CoA carboxylase carboxyl transferase subunit alpha: accA (ACLO_2358); acetyl-CoA carboxylase carboxyl transferase subunit beta: accD (ACLO_0563); acetyl-CoA carboxylase biotin carboxyl carrier protein: accB (ACLO_0037).
3-Hydroxypropionyl-CoA => Propenoyl-CoA. 3-Hydroxypropionyl-CoA <=> Propenoyl-CoA + H2O (R03045, EC 4.2.1.17). Catalysed by 3-hydroxyacyl-CoA dehydrogenase / enoyl-CoA hydratase / 3-hydroxybutyryl-CoA epimerase: fadJ (ACLO_1634).
L-erythro-3-Methylmalyl-CoA <=> 2-Methylfumaryl-CoA. L-erythro-3-Methylmalyl-CoA <=> 2-Methylfumaryl-CoA + H2O (R05076, EC 4.2.1.148). Catalysed by 2-methylfumaryl-CoA hydratase: ACLO_2181.
Crotonoyl-CoA <=> (S)-3-Hydroxybutanoyl-CoA. (S)-3-Hydroxybutanoyl-CoA <=> Crotonoyl-CoA + H2O (R03026, EC 4.2.1.17). Catalysed by 3-hydroxyacyl-CoA dehydrogenase / enoyl-CoA hydratase / 3-hydroxybutyryl-CoA epimerase: fadJ.
(S)-3-Hydroxybutanoyl-CoA <=> Acetoacetyl-CoA. (S)-3-Hydroxybutanoyl-CoA + NAD+ <=> Acetoacetyl-CoA + NADH + H+ (R01975, EC 1.1.1.35). Catalysed by 3-hydroxyacyl-CoA dehydrogenase / enoyl-CoA hydratase / 3-hydroxybutyryl-CoA epimerase: fadJ.
Acetoacetyl-CoA <=> Acetyl-CoA. 2 Acetyl-CoA <=> CoA + Acetoacetyl-CoA (R00238, EC 2.3.1.16, 2.3.1.9). Catalysed by acetyl-CoA C-acetyltransferase: fadI (ACLO_1633).
Acetyl-CoA <=> Pyruvate. Pyruvate + CoA + Oxidized flavodoxin <=> Acetyl-CoA + CO2 + Reduced flavodoxin (R10866, EC 1.2.8.1). Catalysed by pyruvate synthase (flavodoxin) subunit B: porB; pyruvate synthase (flavodoxin) subunit C: porG; pyruvate synthase (flavodoxin) subunit D: porD.
alpha-D-Glucose 6-phosphate <=> D-Fructose 6-phosphate (R13199, EC 5.3.1.9). Catalysed by glucose-6-phosphate isomerase: pgi (ACLO_0923).
Glycine => L-Serine. 5,10-Methylenetetrahydrofolate + Glycine + H2O <=> Tetrahydrofolate + L-Serine (R00945, EC 2.1.2.1). Catalysed by glycine hydroxymethyltransferase: glyA1 (ACLO_0801), glyA2 (ACLO_1669).
Acetate => Acetyl-CoA. ATP + Acetate + CoA <=> AMP + Diphosphate + Acetyl-CoA (R00235, EC 6.2.1.1). Catalysed by acetyl-CoA synthetase: ACLO_2180.
10-Formyltetrahydrofolate => 5,10-Methenyltetrahydrofolate. 5,10-Methenyltetrahydrofolate + H2O <=> 10-Formyltetrahydrofolate + H+ (R01655, EC 3.5.4.9). Catalysed by methylenetetrahydrofolate dehydrogenase (NADP+) / methenyltetrahydrofolate cyclohydrolase: folD (ACLO_0785).
5,10-Methenyltetrahydrofolate => 5,10-Methylenetetrahydrofolate. 5,10-Methylenetetrahydrofolate + NADP+ <=> 5,10-Methenyltetrahydrofolate + NADPH (R01220, EC 1.5.1.5). Catalysed by methylenetetrahydrofolate dehydrogenase (NADP+) / methenyltetrahydrofolate cyclohydrolase: folD.
Oxaloacetate => Phosphoenolpyruvate. ATP + Oxaloacetate <=> ADP + Phosphoenolpyruvate + CO2 (R00341, EC 4.1.1.49). Catalysed by phosphoenolpyruvate carboxykinase (ATP): pckA (ACLO_1339).
(S)-Malate <=> Pyruvate + CO2. (S)-Malate + NADP+ <=> Pyruvate + CO2 + NADPH + H+ (R00216, EC 1.1.1.40). Catalysed by malate dehydrogenase (oxaloacetate-decarboxylating)(NADP+): maeA (ACLO_1331).
D-Ribose 5-phosphate <=> 5-Phospho-alpha-D-ribose 1-diphosphate. ATP + D-Ribose 5-phosphate <=> AMP + 5-Phospho-alpha-D-ribose 1-diphosphate (R01049, EC 2.7.6.1). Catalysed by ribose-phosphate pyrophosphokinase: prs (ACLO_0613).
L-Glutamate => L-threo-3-Methylaspartate. L-threo-3-Methylaspartate <=> L-Glutamate (R00262, EC 5.4.99.1). Catalysed by methylaspartate mutase sigma subunit: gmuS (ACLO_1443); methylaspartate mutase epsilon subunit: gmuE (ACLO_1444).
alpha-D-Glucose 6-phosphate <=> beta-D-Fructose 6-phosphate (R02740, EC 5.3.1.9). Catalysed by glucose-6-phosphate isomerase: pgi.
L-Serine => Ammonia + Pyruvate. L-Serine <=> Pyruvate + Ammonia (R00220, EC 4.3.1.19). Catalysed by threonine dehydratase: ilvA (ACLO_2339).
Formate => CO2. Formate + NAD+ <=> H+ + CO2 + NADH (R00519, EC 1.17.1.9). Catalysed by formate dehydrogenase major subunit: fdhA (ACLO_1701); formate dehydrogenase iron-sulfur subunit: fdhGII (ACLO_1700); formate dehydrogenase subunit gamma: fdhO (ACLO_1699).

The pathway described above: Carbon metabolism - Arcobacter cloacae
KEGG pathway aclo01200
Class: Pathway map

Carbon metabolism is the most basic aspect of life. This map presents an overall view of central carbon metabolism, where the number of carbons is shown for each compound denoted by a circle, excluding a cofactor (CoA, CoM, THF, or THMPT) that is replaced by an asterisk. The map contains carbon utilization pathways of glycolysis (map00010), pentose phosphate pathway (map00030), and citrate cycle (map00020), and six known carbon fixation pathways (map00710 and map00720) as well as some pathways of methane metabolism (map00680). The six carbon fixation pathways are: (1) reductive pentose phosphate cycle (Calvin cycle) in plants and cyanobacteria that perform oxygenic photosynthesis, (2) reductive citrate cycle in photosynthetic green sulfur bacteria and some chemolithoautotrophs, (3) 3-hydroxypropionate bi-cycle in photosynthetic green nonsulfur bacteria, two variants of 4-hydroxybutyrate pathways in Crenarchaeota called (4) hydroxypropionate-hydroxybutyrate cycle and (5) dicarboxylate-hydroxybutyrate cycle, and (6) reductive acetyl-CoA pathway in methanogenic bacteria.

Modules complete in this genome:
Cysteine biosynthesis, serine => cysteine (M00021)
Citrate cycle, first carbon oxidation, oxaloacetate => 2-oxoglutarate (M00010)
Glycolysis, core module involving three-carbon compounds (M00002)
PRPP biosynthesis, ribose-5P => PRPP (M00005)
Pentose phosphate pathway, non-oxidative phase, fructose-6P => ribose-5P (M00007)
Phosphate acetyltransferase-acetate kinase pathway, acetyl-CoA => acetate (M00579)
Pyruvate oxidation, pyruvate => acetyl-CoA (M00307)
